One subsystem of AGORA2 Helicobacter pylori GAM260BSi, a genome-scale metabolic model of Helicobacter pylori GAM260BSi, version 2.01: 9 reactions and 11 genes.
Reactions are grouped by the subsystem they have in other AGORA2 strains.

1. Phosphoacetylglucosamine Mutase, EC 5.4.2.3
   N-acetyl-D-glucosamine 6-phosphate(2-) <-> N-Acetyl-D-glucosamine 1-phosphate  (cytoplasm)
   Genes: WP_001955323.1 or HMPREF1418_RS09715

2. UDP-N-Acetylglucosamine Diphosphorylase, EC 2.7.7.23
   N-Acetyl-D-glucosamine 1-phosphate + proton + UTP -> Diphosphate + UDP-N-acetyl-alpha-D-glucosamine(2-)  (cytoplasm)
   Genes: 1159046.3.242_5_4.peg

3. UDP-N-Acetylglucosamine 4-Epimerase, EC 5.1.3.7
   UDP-N-acetyl-alpha-D-glucosamine(2-) <-> UDP-N-acetyl-D-galactosamine(2-)  (cytoplasm)
   Genes: HMPREF1418_RS07900

4. UDP-N-acetylglucosamine acyltransferase, EC 2.3.1.129
   (R)-3-Hydroxytetradecanoyl-[acyl-carrier protein] + UDP-N-acetyl-alpha-D-glucosamine(2-) <-> acyl carrier protein + UDP-3-O-(3-hydroxytetradecanoyl)-N-acetylglucosamine  (cytoplasm)
   Genes: HMPREF1418_RS02790 or WP_001954083.1

5. UDP-N-acetylglucosamine 1-carboxyvinyltransferase (EC 2.5.1.7)
   Phosphoenolpyruvate + UDP-N-acetyl-alpha-D-glucosamine(2-) <-> hydrogenphosphate + UDP-N-acetyl-3-O-(1-carboxyvinyl)-D-glucosamine  (cytoplasm)
   Genes: WP_001954849.1 or HMPREF1418_RS07120

6. CMP Sialic Acid Synthase, EC 2.7.7.43
   N-acetylneuraminate + CTP -> CMP-N-acetyl-beta-neuraminate(2-) + Diphosphate  (cytoplasm)
   Genes: HMPREF1418_RS04390

7. UDPglucosamine 4-epimerase
   UDP-glucosamine <-> UDP-galactosamine  (cytoplasm)
   Genes: HMPREF1418_RS07900

8. Glucosamine-6-Phosphate Deaminase, EC 3.5.99.6
   D-Glucosamine 6-phosphate + Water -> D-Fructose 6-phosphate + Ammonium  (cytoplasm)
   Genes: WP_001954211.1

9. Glutamine-Fructose-6-Phosphate Transaminase, EC 2.6.1.16
   D-Fructose 6-phosphate + L-glutamine -> D-Glucosamine 6-phosphate + L-glutamate  (cytoplasm)
   Genes: 1159046.3.286.peg

Genes: WP_001955323.1, HMPREF1418_RS09715, HMPREF1418_RS04390, HMPREF1418_RS07900, WP_001954211.1, 1159046.3.286.peg, HMPREF1418_RS02790, WP_001954083.1, WP_001954849.1, HMPREF1418_RS07120, 1159046.3.242_5_4.peg

Subsystem: Aminosugar metabolism